One subsystem of Path2Models BMID000000141461, a genome-scale metabolic model of Desulfovibrio africanus str. Walvis Bay: 15 reactions and 9 genes.
The model assigns no subsystems; reactions are grouped by the KEGG pathway of their KEGG reaction, so a group may be only a fragment of its pathway. Arrows are two-way because the pipeline did not curate directions.

1. 1-Deoxy-D-xylulose-5-phosphate pyruvate-lyase (carboxylating), EC 2.2.1.7
   H(+) + pyruvate + D-glyceraldehyde 3-phosphate <-> CO(2) + 1-deoxy-D-xylulose 5-phosphate(2-)  (intracellular)
   Genes: Desaf_2970

2. 1-Deoxy-D-xylulose-5-phosphate isomeroreductase, EC 1.1.1.267
   H(+) + NADPH + 1-deoxy-D-xylulose 5-phosphate(2-) <-> 2-C-methyl-D-erythritol 4-phosphate(2-) + NADP(+)  (intracellular)
   Genes: Desaf_2658

3. CTP: 2-C-Methyl-D-erythritol 4-phosphate cytidylyltransferase, EC 2.7.7.60
   H(+) + diphosphate(3-) + 4-CDP-2-C-methyl-D-erythritol(2-) <-> H(+) + 2-C-methyl-D-erythritol 4-phosphate(2-) + CTP(3-)  (intracellular)
   Genes: Desaf_2485

4. dimethyallyl diphosphate:NADP+ oxidoreductase, EC 1.17.1.2
   Dimethylallyl diphosphate + H2O + NADP(+) <-> H(+) + NADPH + 1-hydroxy-2-methyl-2-(E)-butenyl 4-diphosphate  (intracellular)
   Genes: Desaf_0184

5. (E)-4-hydroxy-3-methylbut-2-en-1-yl-diphosphate:oxidized ferredoxin oxidoreductase (hydrating), EC 1.17.7.1
   H(+) + 2-C-methyl-D-erythritol 2,4-cyclic diphosphate(2-) + 2 reduced ferredoxin <-> 2 oxidized ferredoxin + H2O + 1-hydroxy-2-methyl-2-(E)-butenyl 4-diphosphate  (intracellular)
   Genes: Desaf_2964

6. R08210, EC 1.17.1.2
   Dimethylallyl diphosphate + H2O + NAD(+) <-> H(+) + NADH(2-) + 1-hydroxy-2-methyl-2-(E)-butenyl 4-diphosphate  (intracellular)
   Genes: Desaf_0184

7. isopentenyl-diphosphate:NAD(P)+ oxidoreductase, EC 1.17.1.2
   H2O + NADP(+) + Isopentenyl diphosphate <-> H(+) + NADPH + 1-hydroxy-2-methyl-2-(E)-butenyl 4-diphosphate  (intracellular)
   Genes: Desaf_0184

8. isopentenyl-diphosphate:NAD+ oxidoreductase, EC 1.17.1.2
   H2O + NAD(+) + Isopentenyl diphosphate <-> H(+) + NADH(2-) + 1-hydroxy-2-methyl-2-(E)-butenyl 4-diphosphate  (intracellular)
   Genes: Desaf_0184

9. 2-Phospho-4-(cytidine 5'-diphospho)-2-C-methyl-D-erythritol CMP-lyase (cyclizing), EC 4.6.1.12
   4-CDP-2-C-methyl-D-erythritol 2-phosphate <-> 2-C-methyl-D-erythritol 2,4-cyclic diphosphate(2-) + CMP  (intracellular)
   Genes: Desaf_2485

10. GPPSYN-RXN, EC 2.5.1.1, 2.5.1.10, 2.5.1.29
   Dimethylallyl diphosphate + Isopentenyl diphosphate <-> Geranyl diphosphate + diphosphate(3-)  (intracellular)
   Genes: Desaf_2969

11. Geranyl-diphosphate:isopentenyl-diphosphate geranyltrans-transferase, EC 2.5.1.1, 2.5.1.10, 2.5.1.29
   Geranyl diphosphate + Isopentenyl diphosphate <-> diphosphate(3-) + Farnesyl diphosphate  (intracellular)
   Genes: Desaf_2969

12. (2E,6E)-farnesyl-diphosphate:isopentenyl-diphosphate cistransferase (adding 8 isopentenyl units), EC 2.5.1.31
   Farnesyl diphosphate + 8 Isopentenyl diphosphate <-> 8 diphosphate(3-) + Undecaprenyl diphosphate  (intracellular)
   Genes: Desaf_0176

13. trans,trans-Farnesyl-diphosphate:isopentenyl-diphosphate farnesyltranstransferase, EC 2.5.1.29
   Farnesyl diphosphate + Isopentenyl diphosphate <-> diphosphate(3-) + Geranylgeranyl diphosphate  (intracellular)
   Genes: Desaf_2969

14. (2E,6E)-farnesyl-diphosphate:isopentenyl-diphosphate farnesyltranstransferase (adding 5 isopentenyl units), EC 2.5.1.90
   Farnesyl diphosphate + 5 Isopentenyl diphosphate <-> 5 diphosphate(3-) + all-trans-Octaprenyl diphosphate  (intracellular)
   Genes: Desaf_1764

15. CAAX protease, EC 3.4.22.-, 3.4.24.84
   H2O + S-Farnesyl protein <-> a peptide + Protein C-terminal S-farnesyl-L-cysteine  (intracellular)
   Genes: Desaf_1096

Genes: Desaf_2970, Desaf_2658, Desaf_2485, Desaf_2964, Desaf_0184, Desaf_2969, Desaf_0176, Desaf_1764, Desaf_1096

Subsystem: Terpenoid backbone biosynthesis